# Arginine and proline metabolism - Brucella abortus NCTC 10505
KEGG pathway babc00330
Organism: Brucella abortus NCTC 10505 (Prokaryotes > Bacteria > Alphaproteobacteria > Brucella)
The steps and any description are KEGG's general ones. This genome's genes are matched to them by orthology.
Class: Metabolism > Amino acid metabolism

[Proline biosynthesis, glutamate => proline (module M00015, complete in this genome)]
1. L-Glutamate => L-Glutamyl 5-phosphate. ATP + L-Glutamate <=> ADP + L-Glutamyl 5-phosphate (R00239, EC 2.7.2.11). Catalysed by glutamate 5-kinase: proB (DO78_1694).
2. L-Glutamyl 5-phosphate => L-Glutamate 5-semialdehyde. L-Glutamate 5-semialdehyde + Orthophosphate + NADP+ <=> L-Glutamyl 5-phosphate + NADPH + H+ (R03313, EC 1.2.1.41). Catalysed by glutamate-5-semialdehyde dehydrogenase: proA (DO78_1693).
3. L-Glutamate 5-semialdehyde <=> (S)-1-Pyrroline-5-carboxylate. L-Glutamate 5-semialdehyde <=> (S)-1-Pyrroline-5-carboxylate + H2O (R03314). Non-enzymatic.
4. (S)-1-Pyrroline-5-carboxylate <=> L-Proline. L-Proline + NADP+ <=> (S)-1-Pyrroline-5-carboxylate + NADPH + H+ (R01251, EC 1.5.1.2). Catalysed by pyrroline-5-carboxylate reductase: proC (DO78_2612).

[Polyamine biosynthesis, arginine => ornithine => putrescine (module M00134, complete in this genome)]
1. L-Arginine => L-Ornithine. L-Arginine + H2O <=> L-Ornithine + Urea (R00551, EC 3.5.3.1). Catalysed by arginase: rocF (DO78_2722).
2. L-Ornithine => Putrescine. L-Ornithine <=> Putrescine + CO2 (R00670, EC 4.1.1.17). Catalysed by ornithine decarboxylase: DO78_3120.

[Proline degradation, proline => glutamate (module M00970, complete in this genome)]
1. L-Proline => (S)-1-Pyrroline-5-carboxylate. L-Proline + Quinone <=> (S)-1-Pyrroline-5-carboxylate + Hydroquinone (R01253, EC 1.5.5.2). Catalysed by RHH-type transcriptional regulator, proline utilization regulon repressor / proline dehydrogenase / delta 1-pyrroline-5-carboxylate dehydrogenase: DO78_2558.
2. (S)-1-Pyrroline-5-carboxylate <=> L-Glutamate 5-semialdehyde. L-Glutamate 5-semialdehyde <=> (S)-1-Pyrroline-5-carboxylate + H2O (R03314). Non-enzymatic.
3. L-Glutamate 5-semialdehyde => L-Glutamate. L-Glutamate 5-semialdehyde + NADP+ + H2O <=> L-Glutamate + NADPH + H+ (R13148, EC 1.2.1.88). Catalysed by RHH-type transcriptional regulator, proline utilization regulon repressor / proline dehydrogenase / delta 1-pyrroline-5-carboxylate dehydrogenase: DO78_2558.

[GABA biosynthesis, prokaryotes, putrescine => GABA (module M00136, partly present)]
1. Putrescine => gamma-L-Glutamylputrescine. Reaction R07414. No gene is listed for this step.
2. gamma-L-Glutamylputrescine => gamma-Glutamyl-gamma-aminobutyraldehyde. gamma-L-Glutamylputrescine + H2O + Oxygen <=> gamma-Glutamyl-gamma-aminobutyraldehyde + Ammonia + Hydrogen peroxide (R07415, EC 1.4.3.-). Catalysed by gamma-glutamylputrescine oxidase: DO78_2600.
3. gamma-Glutamyl-gamma-aminobutyraldehyde => 4-(L-gamma-Glutamylamino)butanoate. gamma-Glutamyl-gamma-aminobutyraldehyde + NAD+ + H2O <=> 4-(L-gamma-Glutamylamino)butanoate + NADH + H+ (R07417, EC 1.2.1.99). Catalysed by 4-(gamma-glutamylamino)butanal dehydrogenase: DO78_2994. Alternatively: gamma-Glutamyl-gamma-aminobutyraldehyde + NADP+ + H2O <=> 4-(L-gamma-Glutamylamino)butanoate + NADPH + H+ (R07418, EC 1.2.1.99). Catalysed by 4-(gamma-glutamylamino)butanal dehydrogenase: DO78_2994.
4. 4-(L-gamma-Glutamylamino)butanoate => 4-Aminobutanoate. Reaction R07419. No gene is listed for this step.

[Further reactions]
Agmatine => Putrescine. Agmatine + H2O <=> Putrescine + Urea (R01157, EC 3.5.3.11). Catalysed by agmatinase: speB (DO78_710), DO78_1799.
N4-Acetylaminobutanal => 4-Acetamidobutanoate. N4-Acetylaminobutanal + NAD+ + H2O <=> 4-Acetamidobutanoate + NADH + H+ (R05050, EC 1.2.1.3). Catalysed by aldehyde dehydrogenase (NAD+): DO78_129, aldA (DO78_2512), DO78_2837.
(S)-1-Pyrroline-5-carboxylate <=> L-Proline. L-Proline + NAD+ <=> (S)-1-Pyrroline-5-carboxylate + NADH + H+ (R01248, EC 1.5.1.2). Catalysed by pyrroline-5-carboxylate reductase: proC.
4-Guanidinobutanamide => 4-Guanidinobutanoate. 4-Guanidinobutanamide + H2O <=> 4-Guanidinobutanoate + Ammonia (R03180, EC 3.5.1.4). Catalysed by amidase: DO78_3119, DO78_2920.
4-Aminobutyraldehyde => 4-Aminobutanoate. 4-Aminobutyraldehyde + NADP+ + H2O <=> 4-Aminobutanoate + NADPH + H+ (R01986, EC 1.2.1.3). Catalysed by aldehyde dehydrogenase (NAD+): DO78_129, aldA, DO78_2837.
4-Aminobutyraldehyde => 4-Aminobutanoate. 4-Aminobutyraldehyde + NAD+ + H2O <=> 4-Aminobutanoate + NADH + H+ (R02549, EC 1.2.1.3). Catalysed by aldehyde dehydrogenase (NAD+): DO78_129, aldA, DO78_2837.
Carboxyspermidine => Spermidine. Carboxyspermidine <=> Spermidine + CO2 (R09081, EC 4.1.1.96). Catalysed by carboxynorspermidine decarboxylase: nspC (DO78_287).
Creatinine <=> Creatine. Creatinine + H2O <=> Creatine (R01884, EC 3.5.2.10). Catalysed by creatinine amidohydrolase: DO78_2806.
L-Glutamate 5-semialdehyde => L-Glutamate. L-Glutamate 5-semialdehyde + NAD+ + H2O <=> L-Glutamate + NADH + H+ (R00245, EC 1.2.1.88). Catalysed by RHH-type transcriptional regulator, proline utilization regulon repressor / proline dehydrogenase / delta 1-pyrroline-5-carboxylate dehydrogenase: DO78_2558.
(S)-1-Pyrroline-5-carboxylate => L-Glutamate. (S)-1-Pyrroline-5-carboxylate + NAD+ + 2 H2O <=> L-Glutamate + NADH + H+ (R00707, EC 1.2.1.88). Catalysed by RHH-type transcriptional regulator, proline utilization regulon repressor / proline dehydrogenase / delta 1-pyrroline-5-carboxylate dehydrogenase: DO78_2558.
L-1-Pyrroline-3-hydroxy-5-carboxylate => Hydroxyproline. Hydroxyproline + NAD+ <=> L-1-Pyrroline-3-hydroxy-5-carboxylate + NADH + H+ (R03291, EC 1.5.1.2). Catalysed by pyrroline-5-carboxylate reductase: proC.
L-1-Pyrroline-3-hydroxy-5-carboxylate => Hydroxyproline. Hydroxyproline + NADP+ <=> L-1-Pyrroline-3-hydroxy-5-carboxylate + NADPH + H+ (R03293, EC 1.5.1.2). Catalysed by pyrroline-5-carboxylate reductase: proC.
L-4-Hydroxyglutamate semialdehyde => L-erythro-4-Hydroxyglutamate. L-erythro-4-Hydroxyglutamate + NADH + H+ <=> L-4-Hydroxyglutamate semialdehyde + NAD+ + H2O (R05051, EC 1.2.1.88). Catalysed by RHH-type transcriptional regulator, proline utilization regulon repressor / proline dehydrogenase / delta 1-pyrroline-5-carboxylate dehydrogenase: DO78_2558.
L-erythro-4-Hydroxyglutamate => (4R)-4-Hydroxy-2-oxoglutarate. L-erythro-4-Hydroxyglutamate + 2-Oxoglutarate <=> (4R)-4-Hydroxy-2-oxoglutarate + L-Glutamate (R05052, EC 2.6.1.1). Catalysed by aspartate aminotransferase: DO78_1378.
L-erythro-4-Hydroxyglutamate => (4R)-4-Hydroxy-2-oxoglutarate. D-Aspartate + (4R)-4-Hydroxy-2-oxoglutarate <=> Oxaloacetate + L-erythro-4-Hydroxyglutamate (R05053, EC 2.6.1.21). Catalysed by D-alanine transaminase: DO78_2757.
L-1-Pyrroline-3-hydroxy-5-carboxylate => L-erythro-4-Hydroxyglutamate. L-1-Pyrroline-3-hydroxy-5-carboxylate + NAD+ + 2 H2O <=> L-erythro-4-Hydroxyglutamate + NADH + H+ (R04444, EC 1.2.1.88). Catalysed by RHH-type transcriptional regulator, proline utilization regulon repressor / proline dehydrogenase / delta 1-pyrroline-5-carboxylate dehydrogenase: DO78_2558.
L-1-Pyrroline-3-hydroxy-5-carboxylate => L-erythro-4-Hydroxyglutamate. L-1-Pyrroline-3-hydroxy-5-carboxylate + NADP+ + 2 H2O <=> L-erythro-4-Hydroxyglutamate + NADPH + H+ (R04445, EC 1.2.1.88). Catalysed by RHH-type transcriptional regulator, proline utilization regulon repressor / proline dehydrogenase / delta 1-pyrroline-5-carboxylate dehydrogenase: DO78_2558.
L-Ornithine <=> L-Proline. L-Ornithine <=> L-Proline + Ammonia (R00671, EC 4.3.1.12). Catalysed by ornithine cyclodeaminase: DO78_2721.
Peptide => L-Proline. Peptide + H2O <=> L-Proline + Peptide (R00135, EC 3.4.11.5). Catalysed by proline iminopeptidase: pip (DO78_270).
trans-3-Hydroxy-L-proline => 1-Pyrroline-2-carboxylate. trans-3-Hydroxy-L-proline <=> 1-Pyrroline-2-carboxylate + H2O (R04374, EC 4.2.1.77). Catalysed by trans-L-3-hydroxyproline dehydratase: DO78_289.
Carboxynorspermidine => Norspermidine. Carboxynorspermidine <=> Norspermidine + CO2 (R09082, EC 4.1.1.96). Catalysed by carboxynorspermidine decarboxylase: nspC.

[Modules complete in this genome]
Polyamine biosynthesis, arginine => ornithine => putrescine (M00134)
Proline biosynthesis, glutamate => proline (M00015)
Proline degradation, proline => glutamate (M00970)
